Thiamine Pyrophosphate Biosynthesis (SMP0469620)

Organism: Campylobacter jejuni subsp. doylei 269.97
Category: Metabolite Pathway / Metabolic
Propagated by homology from SMP0002042

Description:
The biosynthesis of thiamin begins with a PRPP being degraded by reacting with a water molecule and an L-glutamine through a amidophosphoribosyl transferase resulting in the release of an L-glutamate, a diphosphate and a 5-phospho-beta-d-ribosylamine(PRA). The latter compound, PRA, is further degrade through a phosphoribosylamine glycine ligase by reacting with a glycine and an ATP. This reaction results in the release of a hydrogen ion, an ADP, a phosphate and a N1-(5-phospho-beta-d-ribosyl)glycinamide(GAR). GAR can be metabolized by two different phosphoribosylglycinamide formyltransferase. GAR reacts with a N10-formyl tetrahydrofolate, in this case 10-formyl-tetrahydrofolate mono-L-glutamate, through a phosphoribosylglycinamide formyltransferase 1 resulting in the release of a hydroge ion, a tetrahydrofolate and a N2-formyl-N1-(5-phospho-Beta-D-ribosyl)glycinamide(FGAR). On the other hand, GAR can react with a formate and an ATP molecule through a phosphoribosylglycinamide formyltransferase 2 resulting in a release of a ADP, a phosphate, a hydrogen ion and a FGAR. The FGAR compound gets degraded by interacting with a water molecule, an L-glutamine and an ATP molecule thorugh a phosphoribosylformylglycinamide synthase resulting in the release of a L-glutamate, a phosphate, an ADP molecule, a hydrogen ion and a 2-(formamido)-N1-(5-phopho-Beta-D-ribosyl)acetamidine (FGAM). This compound is further degraded by reacting with an ATP molecule through a phosphoribosylformylglycinamide cyclo-ligase resulting in the release of a phosphate, an ADP, a hydrogen ion and a 5-amino-1-(5-phospho-beta-d-ribosyl)imidazole (AIR). The AIR molecule is degraded by reacting with a S-adenosyl-L-methionine through a HMP-P synthase resulting in the release of 3 hydrogen ions, a carbon monoxide, a formate molecule, L-methionine, 5'-deoxyadenosine and 4- amino-2-methyl-5-phophomethylpyrimidine (HMP-P). This resulting compound is phosphorylated thorugh a ATP driven phosphohydroxymethylpyrimidine kinase resulting in the release of an ADP and 4-amino-2-methyl-5-diphosphomethylpyrimidine (HMP-PP). The resulting compound interacts with a thiazole tautomer and 2 hydrogen ion through a Thiamine phosphate synthase resulting in the release of a pyrophosphate, a carbon dioxide molecule and Thiamin phosphate. This compound is phosphorylated through an ATP driven thiamin monophosphate kinase resulting in a release of an ADP and a thiamin diphosphate.